One subsystem of model_modified (SysBioChalmers/EnzymeConstrained_humanModels), a genome-scale metabolic model of Homo sapiens: 10 reactions and 8 genes.

- LacCer pool + UDP-N-acetylglucosamine => H+ + lc3Cer + UDP in the Golgi apparatus. HMR_8275 (EC 2.4.1.206), encoded by B3GNT5.
- lc3Cer + UDP-galactose => H+ + lc4Cer + UDP in the Golgi apparatus. HMR_8276 (EC 2.4.1.-), encoded by B3GALT5.
- CMP-N-acetylneuraminate + lc4Cer => acngalacglcgalgluside heparan sulfate + CMP in the Golgi apparatus. HMR_8318 (EC 2.4.99.6), encoded by ST3GAL4 or ST3GAL3.
- lc3Cer + UDP-galactose => H+ + lactoneotetraosylceramide + UDP in the Golgi apparatus. HMR_8277 (EC 2.4.1.-), encoded by B3GNT3.
- lactoneotetraosylceramide + UDP-N-acetylglucosamine => H+ + nLc5Cer + UDP in the Golgi apparatus. HMR_8278 (EC 2.4.1.-), encoded by B3GNT2.
- nLc5Cer + UDP-galactose => H+ + nLc6Cer + UDP in the Golgi apparatus. UDP-GlcNac:Betagal Beta-1, 3-N-Acetylglucosaminyltransferase 3, Golgi Apparatus, encoded by B3GNT3. PMID 10072769.
- nLc6Cer + UDP-N-acetylglucosamine => H+ + nLc7Cer + UDP in the Golgi apparatus. HMR_8305, encoded by B3GNT2.
- nLc6Cer + UDP-N-acetylglucosamine => G00077 + H+ + UDP in the Golgi apparatus. HMR_8316 (EC 2.4.1.150), encoded by GCNT2.
- CMP-N-acetylneuraminate + nLc6Cer => CMP + H+ + VI3NeuAc-nLc6Cer in the Golgi apparatus. HMR_8337 (EC 2.4.99.10), encoded by ST3GAL6.
- CMP-N-acetylneuraminate + lactoneotetraosylceramide => CMP + H+ + sialyl-3-paragloboside in the Golgi apparatus. HMR_8325 (EC 2.4.99.10), encoded by ST3GAL6.

Genes: B3GNT5, B3GALT5, B3GNT3, B3GNT2, GCNT2, ST3GAL4, ST3GAL3, ST3GAL6

Subsystem: Blood group biosynthesis